blankName (saracardoso/Metabolic_Models): Glycine, serine and threonine metabolism
Organism: Homo sapiens
63 reactions and 50 genes.

reaction | equation | compartment | EC | gene rule | PMID
MAR00457 | ATP + glycerate -> 3-phospho-D-glycerate + ADP + H+ | cytosol | 2.7.1.31 | GLYCTK | 16753811, 216417, 2537226, 6252205
MAR03839 | 3-phospho-D-glycerate + NAD+ <-> 3-phosphonooxypyruvate + H+ + NADH | cytosol | 1.1.1.95 | PHGDH or UBAC2 | 14645240
MAR03841 | 3-phosphonooxypyruvate + glutamate <-> 3-phosphoserine + AKG | cytosol | 2.6.1.52 | PSAT1 | 12633500, 6089514
MAR03843 | 3-phosphoserine + H2O -> Pi + serine | cytosol | 3.1.3.3 | VPS29 or PSPH | 4307821 Closed in the default model.
MAR03845 | serine + THF -> 5,10-methylene-THF + glycine + H2O | cytosol | 2.1.2.1 | SHMT1 | 10762066, 6821365, 8505317 Closed in the default model.
MAR03901 | glycine + SAM -> H+ + SAH + sarcosine | cytosol | 2.1.1.20 | GNMT | 9597750 Closed in the default model.
MAR04700 | formaldehyde + H+ + NADPH + sarcosine <-> dimethylglycine + H2O + NADP+ | cytosol | 1.5.8.4 | PDPR or DMGDH | -
MAR04582 | arginine + glycine -> guanidinoacetate + ornithine | cytosol | 2.1.4.1 | GATM | 15465786, 9148748 Closed in the default model.
Formation of Hexanoyl-Glycine | glycine + hexanoyl-CoA -> CoA + H+ + Hexanoyl-Glycine | cytosol | 2.3.1.13 | GLYAT | 500826, 8283379, 22133302, 8725270 Closed in the default model.
Formation of Suberyl-Glycine | glycine + Suberyl Coenzyme A -> CoA + H+ + Suberyl-Glycine | cytosol | 2.3.1.13 | GLYAT | 2775902, 947635 Closed in the default model.
MAR03883 | serine -> H+ + NH3 + pyruvate | cytosol | 4.3.1.17, 4.3.1.19 | SDS or SDSL or SRR | 4433562 Closed in the default model.
MAR04198 | pyruvate + serine -> alanine + hydroxypyruvate | cytosol | 2.6.1.51 | AGXT | 10347152, 6469715
MAR04200 | serine -> dehydroalanine + H2O | cytosol | 4.3.1.17, 4.3.1.19 | SDS or SDSL or SRR | 4433562 Closed in the default model.
MAR03974 | dehydroalanine + H2O -> H+ + NH3 + pyruvate | cytosol | 4.3.1.17, 4.3.1.19 | SDS or SDSL or SRR | 15618015, 4156834 Closed in the default model.
MAR00460 | ATP + glycerate -> 3-phospho-D-glycerate + ADP + H+ | mitochondria | 2.7.1.31 | GLYCTK | 16753811, 216417, 2537226, 6252205
MAR03750 | CoA + H+ + isobutyrylglycine -> glycine + isobutyryl-CoA | mitochondria | 2.3.1.13 | GLYAT or GLYATL2 or GLYATL1 | 3707752 Closed in the default model.
MAR03771 | CoA + H+ + isovalerylglycine <-> glycine + isovaleryl-CoA | mitochondria | 2.3.1.13 | GLYAT or GLYATL2 or GLYATL1 | 3707752
MAR03782 | 2-methylbutyryl-CoA + glycine -> 2-methylbutyrylglycine + CoA + H+ | mitochondria | 2.3.1.13 | GLYAT or GLYATL2 or GLYATL1 | 3707752 Closed in the default model.
MAR03847 | CoA + L-2-amino-3-oxobutanoic acid <-> acetyl-CoA + glycine | mitochondria | 2.3.1.29 | GCAT | -
Acetylation of Glycine | acetyl-CoA + glycine -> CoA + H+ + Acetyl-Glycine | mitochondria | - | - | 24816252
Acetylation of Threonine | acetyl-CoA + threonine -> CoA + H+ + Acetyl-Threonine | mitochondria | - | - | 24816252 Closed in the default model.
Acetylation of Homoserine | acetyl-CoA + homoserine -> CoA + H+ + Acetylhomoserine | mitochondria | - | - | 24816252 Closed in the default model.
MAR04742 | glycine + H+ + succinyl-CoA -> 5-aminolevulinate + CO2 + CoA | mitochondria | 2.3.1.37 | ALAS1 or ALAS2 or CPNE7 | 7592562 Closed in the default model.
MAR04792 | 5,10-methylene-THF + glycine + H2O <-> serine + THF | mitochondria | 2.1.2.1 | SHMT2 | 10762066, 6821365, 8505317
MAR08434 | S-aminomethyldihydrolipoamide + THF -> 5,10-methylene-THF + dihydrolipoamide + H+ + NH3 | mitochondria | 1.8.1.4, 2.1.2.10 | DLD and GCSH and AMT and GLDC | - Closed in the default model.
MAR06409 | H+ + lipoamide + NADH <-> dihydrolipoamide + NAD+ | mitochondria | 1.8.1.4, 2.1.2.10 | DLD and GCSH and AMT and GLDC | 2643922
MAR08436 | S-aminomethyldihydrolipoylprotein + THF -> 5,10-methylene-THF + dihydrolipoylprotein + H+ + NH3 | mitochondria | 1.8.1.4, 2.1.2.10 | DLD and GCSH and AMT and GLDC | - Closed in the default model.
MAR08433 | glycine + H+ + lipoamide -> CO2 + S-aminomethyldihydrolipoamide | mitochondria | 1.8.1.4, 2.1.2.10 | DLD and GCSH and AMT and GLDC | - Closed in the default model.
MAR08435 | glycine + H+ + lipoylprotein -> CO2 + S-aminomethyldihydrolipoylprotein | mitochondria | 1.4.4.2 | DLD and GCSH and AMT and GLDC | - Closed in the default model.
Formation of Propionyl-Glycine | glycine + propanoyl-CoA -> CoA + H+ + Propionyl-Glycine | mitochondria | 2.3.1.13 | GLYAT | - Closed in the default model.
Formation of Tiglylglycine | glycine + tiglyl-CoA -> CoA + H+ + Tiglyl Glycine | mitochondria | 2.3.1.13 | GLYAT | - Closed in the default model.
MAR03770 | 3-methylcrotonyl-CoA + FADH2 <-> FAD + isovaleryl-CoA | mitochondria | 1.3.8.5 | ACADSB | -
MAR03752 | FADH2 + methacrylyl-CoA <-> FAD + isobutyryl-CoA | mitochondria | 1.3.8.5 | ACADSB | -
MAR03772 | 3-methylcrotonoylglycine + CoA + H+ -> 3-methylcrotonyl-CoA + glycine | mitochondria | 2.3.1.13 | GLYAT or GLYATL2 or GLYATL1 | 657530, 11406611 Closed in the default model.
MAR03784 | 2-methylbutyryl-CoA + FAD <-> FADH2 + tiglyl-CoA | mitochondria | 1.3.8.5 | ACADSB | -
MAR03849 | H2O + O2 + sarcosine -> formaldehyde + glycine + H2O2 | peroxisome | 1.5.3.1, 1.5.99.1 | SARDH or PIPOX | - Closed in the default model.
MAR04789 | glycine + H2O + O2 -> glyoxalate + H+ + H2O2 + NH3 | peroxisome | 1.4.3.3 | DAO | - Closed in the default model.
MAR04791 | alanine + glyoxalate -> glycine + pyruvate | peroxisome | 2.6.1.44 | AGXT | - Closed in the default model.
MAR04467 | pyruvate + serine -> alanine + hydroxypyruvate | peroxisome | 2.6.1.51 | AGXT | - Closed in the default model.
MAR03852 | aminoacetone + H2O + O2 -> H+ + H2O2 + methylglyoxal + NH3 | cytosol | 1.4.3.21 | AOC3 | - Closed in the default model.
MAR03856 | H+ + methylglyoxal + NADH -> D-lactaldehyde + NAD+ | cytosol | 1.1.1.79, 1.1.1.81 | GRHPR | -
MAR03860 | H+ + L-2-amino-3-oxobutanoic acid -> aminoacetone + CO2 | mitochondria | - | - | -
MAR03939 | 2-amino-3-oxoadipate + CoA -> glycine + succinyl-CoA | mitochondria | 2.3.1.37 | ALAS1 or ALAS2 or CPNE7 | 7592562 Closed in the default model.
MAR04199 | H2O + N-acetyl-L-alanine -> acetate + alanine | cytosol | 3.5.1.14 | ABHD14A-ACY1 or ACY1 | 9518469 Closed in the default model.
MAR04584 | ATP + creatine <-> ADP + creatine-phosphate + H+ | cytosol | 2.7.3.2 | CKM or CKMT2 or CKB or CKMT1A or CKMT1B | -
MAR04696 | choline + NAD+ -> betaine_aldehyde + H+ + NADH | cytosol | 1.1.99.1 | CHDH | -
MAR04697 | betaine_aldehyde + H2O + NAD+ -> betaine + 2 H+ + NADH | cytosol | 1.2.1.8 | ALDH7A1 | 10505788, 7646513 Closed in the default model.
MAR04699 | betaine + homocysteine -> dimethylglycine + methionine | cytosol | 2.1.1.5 | BHMT2 or BHMT | - Closed in the default model.
MAR04698 | betaine_aldehyde + H2O + NADP+ -> betaine + 2 H+ + NADPH | cytosol | 1.2.1.8 | ALDH7A1 | 10505788, 7646513
MAR04788 | alanine + glyoxalate -> glycine + pyruvate | mitochondria | 2.6.1.44 | AGXT2 or AGXT | -
MAR08437 | H+ + lipoylprotein + NADH -> dihydrolipoylprotein + NAD+ | mitochondria | 1.8.1.4, 2.1.2.10 | DLD and GCSH and AMT and GLDC | - Closed in the default model.
MAR08439 | dimethylglycine + FAD + H2O -> FADH2 + formaldehyde + sarcosine | mitochondria | 1.5.8.4 | DMGDH | - Closed in the default model.
MAR08441 | choline + FAD -> betaine_aldehyde + FADH2 | mitochondria | 1.1.99.1 | CHDH | - Closed in the default model.
MAR08440 | betaine_aldehyde + H2O + NAD+ -> betaine + 2 H+ + NADH | mitochondria | 1.2.1.8 | ALDH7A1 | - Closed in the default model.
MAR09718 | ATP + homoserine -> ADP + H+ + O-phospho-L-homoserine | cytosol | 2.7.1.39 | - | -
MAR09486 | H2O + O-phospho-L-homoserine -> Pi + threonine | cytosol | 4.2.3.1 | THNSL1 | -
MAR04284 | threonine -> acetaldehyde + glycine | cytosol | - | - | - Closed in the default model.
MAR04348 | threonine -> 2-oxobutyrate + H+ + NH3 | cytosol | 4.3.1.19 | SDS or SDSL | - Closed in the default model.
MAR08442 | 2-oxobutyrate + CoA + NAD+ -> CO2 + NADH + propanoyl-CoA | cytosol | 1.2.7.2 | - | - Closed in the default model.
MAR05392 | 6 ATP + 6 glutamate + THF -> 6 ADP + 6 H+ + 6 Pi + THF-hexaglutamate | cytosol | 6.3.2.17 | FPGS | 16859665, 2645826, 2695555, 7027025, 7142207
MAR05393 | 6 H2O + THF-hexaglutamate -> 6 glutamate + THF | cytosol | 3.4.19.9 | GGH | 12909365, 16859665
MAR07702 | glyoxalate + H+ + NADPH <-> glycolate + NADP+ | cytosol | 1.1.1.79, 1.1.1.81 | GRHPR | -
MAR07703 | glycolate + O2 -> glyoxalate + H2O2 | cytosol | 1.1.3.15 | HAO1 or HAO2 | - Closed in the default model.